Pathway: Degradation of aromatic compounds - Spiribacter curvatus
KEGG pathway spiu01220
Organism: Spiribacter curvatus (Prokaryotes > Bacteria > other Gammaproteobacteria > Spiribacter)
The steps and any description are KEGG's general ones. This genome's genes are matched to them by orthology.
Class: Pathway map

[Reactions]
  1-Hydroxymethylnaphthalene => 1-Naphthaldehyde. 1-Hydroxymethylnaphthalene + NAD+ <=> 1-Naphthaldehyde + NADH + H+ (R06917, EC 1.1.1.1). Catalysed by S-(hydroxymethyl)glutathione dehydrogenase / alcohol dehydrogenase: SPICUR_00845.
  (2-Naphthyl)methanol => 2-Naphthaldehyde. (2-Naphthyl)methanol + NAD+ <=> 2-Naphthaldehyde + NADH + H+ (R06927, EC 1.1.1.1). Catalysed by S-(hydroxymethyl)glutathione dehydrogenase / alcohol dehydrogenase: SPICUR_00845.
